KBase model GCF_000017545.1: Folate biosynthesis
Organism: Fervidobacterium nodosum Rt17-B1
11 reactions and 6 genes.
The model file names no subsystems; reactions are grouped by the subsystem or pathway that their identifiers have in BiGG, VMH, KEGG or MetaCyc, so a group may be only a fragment of its pathway.

1. GTP 8,9-hydrolase (rxn00302_c0), EC 3.5.4.16
   H2O + GTP => Formamidopyrimidine nucleoside triphosphate  (cytosol)
   Genes: FNOD_RS03195

2. formamidopyrimidine nucleoside triphosphate amidohydrolase (rxn03419_c0), EC 3.5.4.16
   H2O + Formamidopyrimidine nucleoside triphosphate <=> Formate + H+ + 2,5-Diaminopyrimidine nucleoside triphosphate  (cytosol)
   Genes: FNOD_RS03195

3. 2,5-Diaminopyrimidine nucleoside triphosphate mutase (rxn03421_c0), EC 3.5.4.16
   2,5-Diaminopyrimidine nucleoside triphosphate <=> 2,5-Diamino-6-(5'-triphosphoryl-3',4'-trihydroxy-2'-oxopentyl)- amino-4-oxopyrimidine  (cytosol)
   Genes: FNOD_RS03195

4. 2-Amino-4-hydroxy-6-(erythro-1,2,3-trihydroxypropyl) dihydropteridine triphosphate hydrolase (rxn03174_c0), EC 3.5.4.16
   2,5-Diamino-6-(5'-triphosphoryl-3',4'-trihydroxy-2'-oxopentyl)- amino-4-oxopyrimidine => H2O + 7,8-Dihydroneopterin 3'-triphosphate  (cytosol)
   Genes: FNOD_RS03195

5. 2-Amino-4-hydroxy-6-(erythro-1,2,3-trihydroxypropyl) dihydropteridine triphosphate phosphohydrolase (alkaline optimum) (rxn03167_c0), EC 3.1.3.1
   3 H2O + 7,8-Dihydroneopterin 3'-triphosphate => 3 Phosphate + 3 H+ + Dihydroneopterin  (cytosol)
   Genes: FNOD_RS08090 and FNOD_RS03910

6. 2-amino-4-hydroxy-6-(D-erythro-1,2,3-trihydroxypropyl)-7,8-dihydropteridine glycolaldehyde-lyase (rxn02504_c0), EC 4.1.2.25
   Dihydroneopterin => Glycolaldehyde + 6-hydroxymethyl dihydropterin  (cytosol)

7. ATP:2-amino-4-hydroxy-6-hydroxymethyl-7,8-dihydropteridine 6'-pyrophosphotransferase (rxn02503_c0), EC 2.7.6.3
   ATP + 6-hydroxymethyl dihydropterin <=> AMP + H+ + 2-Amino-4-hydroxy-6-hydroxymethyl-7-8-dihydropteridinediphosphate  (cytosol)
   Genes: FNOD_RS09100

8. 2-amino-4-hydroxy-6-hydroxymethyl-7,8-dihydropteridine-diphosphate:4-aminobenzoate 2-amino-4-hydroxydihydropteridine-6-methenyltransferase (rxn02201_c0), EC 2.5.1.15
   ABEE + 2-Amino-4-hydroxy-6-hydroxymethyl-7-8-dihydropteridinediphosphate => PPi + H+ + Dihydropteroate  (cytosol)
   Genes: FNOD_RS00525

9. 2-amino-4-hydroxy-6-hydroxymethyl-7,8-dihydropteridine:4-aminobenzoate 2-amino-4-hydroxydihydropteridine-6-methenyltransferase (rxn02200_c0), EC 2.5.1.15
   ABEE + 6-hydroxymethyl dihydropterin <=> H2O + Dihydropteroate  (cytosol)
   Genes: FNOD_RS00525

10. 7,8-dihydropteroate:L-glutamate ligase (ADP-forming) (rxn01603_c0), EC 6.3.2.12, 6.3.2.17
   ATP + L-Glutamate + Dihydropteroate => ADP + Phosphate + H+ + Dihydrofolate  (cytosol)
   Genes: FNOD_RS01770

11. Tetrahydrofolate:L-glutamate gamma-ligase (ADP-forming) (rxn00689_c0), EC 6.3.2.17
   ATP + L-Glutamate + Tetrahydrofolate => ADP + Phosphate + H+ + THF-L-glutamate  (cytosol)
   Genes: FNOD_RS01770